Glycine and Serine Metabolism in an organism or community that the file does not name
Subsystem of HNC47_without_fbc (Kange2014/dGSMEF), a genome-scale metabolic model of an organism or community that the file does not name. It holds 14 reactions and 14 genes.
The model file names no subsystems; reactions are grouped by the subsystem or pathway that their identifiers have in BiGG, VMH, KEGG or MetaCyc, so a group may be only a fragment of its pathway.

- D-Serine + NADP+ <-> NADPH + 2-Aminomalonate semialdehyde + H+ in the cytosol. D-serine dehydrogenase, encoded by HNC47_01528.
- NADP+ + L-Serine <-> NADPH + 2-Aminomalonate semialdehyde + H+ in the cytosol. L-serine dehydrogenase (EC 1.1.1.276), encoded by HNC47_01528.
- ATP + (R)-Glycerate -> H+ + ADP + D-Glycerate 2-phosphate in the cytosol. Glycerate kinase (EC 2.7.1.165, 2.7.1.31), encoded by HNC47_03025.
- N-Methyltryptophan + H2O + O2 -> L-Tryptophan + Formaldehyde + Hydrogen peroxide in the cytosol. N-methyltryptophan oxidase (EC 1.5.3.2), encoded by HNC47_01058.
- 3-Phospho-D-glycerate + NAD+ -> 3-Phosphohydroxypyruvate + H+ + NADH in the cytosol. Phosphoglycerate dehydrogenase (EC 1.1.1.95), encoded by HNC47_02804.
- L-Glutamate + 3-Phosphohydroxypyruvate -> 2-Oxoglutarate + O-Phospho-L-serine in the cytosol. Phosphoserine transaminase (EC 2.6.1.52), encoded by HNC47_00910.
- H2O + O-Phospho-L-serine -> L-Serine + Phosphate in the cytosol. Phosphoserine phosphatase (L-serine) (EC 3.1.3.3), encoded by HNC47_04405.
- 5,6,7,8-Tetrahydrofolate + L-Serine <-> 5,10-Methylenetetrahydrofolate + H2O + Glycine in the cytosol. Glycine hydroxymethyltransferase, reversible (EC 2.1.2.1), encoded by HNC47_02481.
- Acetyl-CoA + Glycine <-> L-2-Amino-3-oxobutanoate + CoA in the cytosol. Glycine C-acetyltransferase (EC 2.3.1.29, 2.3.1.37), encoded by HNC47_03546.
- L-Serine -> Ammonium + Pyruvate in the cytosol. L-serine deaminase (EC 4.3.1.15, 4.3.1.17, 4.3.1.19), encoded by HNC47_03015 or HNC47_01808 or HNC47_01808 or HNC47_03657.
- H2O + O-Phospho-L-serine -> L-Serine + Phosphate in the periplasm. Phospho-L-serine phosphatase (periplasmic) (EC 3.1.3.3), encoded by HNC47_04044.
- H2O + O2 + Sarcosine -> Formaldehyde + Glycine + Hydrogen peroxide in the cytosol. Sarcosine oxidase (EC 1.5.3.1), encoded by HNC47_01058.
- D-Serine -> Ammonium + Pyruvate in the cytosol. D-serine deaminase (EC 4.3.1.18), encoded by HNC47_02298.
- L-Threonine + NAD+ -> H+ + L-2-Amino-3-oxobutanoate + NADH in the cytosol. L-threonine dehydrogenase (EC 1.1.1.103), encoded by HNC47_03545.